EMBL GEMs Thiobacillus denitrificans DSM 12475: Glycerophospholipid metabolism (part 1 of 2)
Organism: Thiobacillus denitrificans DSM 12475
186 reactions and 21 genes.
The model file names no subsystems; reactions are grouped by the subsystem or pathway that their identifiers have in BiGG, VMH, KEGG or MetaCyc, so a group may be only a fragment of its pathway.

1. Acyl-(acyl carrier protein):phosphate acyltransferase (C12:0)
   Dodecanoyl-ACP (n-C12:0ACP) + H+ + Phosphate -> Acyl carrier protein + Dodecanoly-phosphate (n-C12:0)  (cytosol)
   Genes: WP_018078555.1 or (WP_018078555.1 and WP_018078559.1)

2. Acyl-phosphate:glycerol-3-phosphate acyltransferase (C12:0)
   Dodecanoly-phosphate (n-C12:0) + Glycerol 3-phosphate -> 1-dodecanoyl-sn-glycerol 3-phosphate + H+ + Phosphate  (cytosol)
   Genes: WP_018078138.1

3. 1-tetradecanoyl-sn-glycerol 3-phosphate O-acyltransferase (n-C12:0), EC 2.3.1.51
   1-dodecanoyl-sn-glycerol 3-phosphate + Dodecanoyl-ACP (n-C12:0ACP) -> Acyl carrier protein + 1,2-didodecanoyl-sn-glycerol 3-phosphate  (cytosol)
   Genes: WP_018078096.1

4. CDP-diacylglycerol synthetase (n-C12:0), EC 2.7.7.41
   CTP + H+ + 1,2-didodecanoyl-sn-glycerol 3-phosphate -> CDP-1,2-didodecanoylglycerol + Diphosphate  (cytosol)
   Genes: WP_018077539.1

5. Phosphatidylglycerol synthase (n-C12:0), EC 2.7.8.5
   CDP-1,2-didodecanoylglycerol + Glycerol 3-phosphate -> CMP + H+ + Phosphatidylglycerophosphate (didodecanoyl, n-C12:0)  (cytosol)
   Genes: WP_018076372.1 or WP_018077590.1

6. Phosphatidylglycerol phosphate phosphatase (n-C14:0), EC 3.1.3.27
   H2O + Phosphatidylglycerophosphate (didodecanoyl, n-C12:0) -> Phosphatidylglycerol (didodecanoyl, n-C12:0) + Phosphate  (cytosol)
   Genes: WP_018077946.1

7. Phosphatidylserine syntase (n-C12:0), EC 2.7.8.8
   CDP-1,2-didodecanoylglycerol + L-Serine -> CMP + H+ + Phosphatidylserine (didodecanoyl, n-C12:0)  (cytosol)
   Genes: WP_018076386.1

8. Phosphatidylserine decarboxylase (n-C12:0), EC 4.1.1.65
   H+ + Phosphatidylserine (didodecanoyl, n-C12:0) -> CO2 + Phosphatidylethanolamine (didodecanoyl, n-C12:0)  (cytosol)
   Genes: WP_018076385.1

9. Phosphatidate phosphatase (n-C12:0)
   H2O + 1,2-didodecanoyl-sn-glycerol 3-phosphate -> 1,2-Diacyl-sn-glycerol (didodecanoyl, n-C12:0) + Phosphate  (cytosol)

10. Diacylglycerol kinase (n-C12:0)
   1,2-Diacyl-sn-glycerol (didodecanoyl, n-C12:0) + ATP -> ADP + H+ + 1,2-didodecanoyl-sn-glycerol 3-phosphate  (cytosol)
   Genes: WP_018076866.1

11. Acylphosphatase (C12:0)
   Dodecanoly-phosphate (n-C12:0) + H2O -> Dodecanoate (n-C12:0) + 2 H+ + Phosphate  (cytosol)
   Genes: WP_018078924.1

12. 2-acyl-glycerophospho-ethanolamine acyltransferase (n-C12:0)
   2-Acyl-sn-glycero-3-phosphoethanolamine (n-C12:0) + ATP + Dodecanoate (n-C12:0) -> AMP + Phosphatidylethanolamine (didodecanoyl, n-C12:0) + Diphosphate  (cytosol)
   Genes: WP_018077210.1

13. 2-acyl-glycerophospho-glycerol acyltransferase (n-C12:0)
   2-Acyl-sn-glycero-3-phosphoglycerol (n-C12:0) + ATP + Dodecanoate (n-C12:0) -> AMP + Phosphatidylglycerol (didodecanoyl, n-C12:0) + Diphosphate  (cytosol)
   Genes: WP_018077210.1

14. Acyl-(acyl carrier protein):phosphate acyltransferase (C14:0)
   H+ + Myristoyl-ACP (n-C14:0ACP) + Phosphate -> Acyl carrier protein + Tetradecanoyl-phosphate (n-C14:0)  (cytosol)
   Genes: WP_018078555.1 or (WP_018078555.1 and WP_018078559.1)

15. Acyl-phosphate:glycerol-3-phosphate acyltransferase (C14:0)
   Glycerol 3-phosphate + Tetradecanoyl-phosphate (n-C14:0) -> 1-tetradecanoyl-sn-glycerol 3-phosphate + H+ + Phosphate  (cytosol)
   Genes: WP_018078138.1

16. 1-tetradecanoyl-sn-glycerol 3-phosphate O-acyltransferase (n-C14:0), EC 2.3.1.51
   1-tetradecanoyl-sn-glycerol 3-phosphate + Myristoyl-ACP (n-C14:0ACP) -> Acyl carrier protein + 1,2-ditetradecanoyl-sn-glycerol 3-phosphate  (cytosol)
   Genes: WP_018078096.1

17. CDP-diacylglycerol synthetase (n-C14:0), EC 2.7.7.41
   CTP + H+ + 1,2-ditetradecanoyl-sn-glycerol 3-phosphate -> CDP-1,2-ditetradecanoylglycerol + Diphosphate  (cytosol)

18. Phosphatidylglycerol synthase (n-C14:0)
   CDP-1,2-ditetradecanoylglycerol + Glycerol 3-phosphate -> CMP + H+ + Phosphatidylglycerophosphate (ditetradecanoyl, n-C14:0)  (cytosol)
   Genes: WP_018076372.1 or WP_018077590.1

19. Phosphatidylglycerol phosphate phosphatase (n-C14:0)
   H2O + Phosphatidylglycerophosphate (ditetradecanoyl, n-C14:0) -> Phosphatidylglycerol (ditetradecanoyl, n-C14:0) + Phosphate  (cytosol)
   Genes: WP_018077946.1

20. Phosphatidylserine syntase (n-C14:0)
   CDP-1,2-ditetradecanoylglycerol + L-Serine -> CMP + H+ + Phosphatidylserine (ditetradecanoyl, n-C14:0)  (cytosol)

21. Phosphatidylserine decarboxylase (n-C14:0)
   H+ + Phosphatidylserine (ditetradecanoyl, n-C14:0) -> CO2 + Phosphatidylethanolamine (ditetradecanoyl, n-C14:0)  (cytosol)
   Genes: WP_018076385.1

22. Phosphatidate phosphatase (n-C14:0)
   H2O + 1,2-ditetradecanoyl-sn-glycerol 3-phosphate -> 1,2-Diacyl-sn-glycerol (ditetradecanoyl, n-C14:0) + Phosphate  (cytosol)

23. Diacylglycerol kinase (n-C14:0)
   1,2-Diacyl-sn-glycerol (ditetradecanoyl, n-C14:0) + ATP -> ADP + H+ + 1,2-ditetradecanoyl-sn-glycerol 3-phosphate  (cytosol)
   Genes: WP_018076866.1

24. Acylphosphatase (C14:0)
   H2O + Tetradecanoyl-phosphate (n-C14:0) -> 2 H+ + Phosphate + Tetradecanoate (n-C14:0)  (cytosol)
   Genes: WP_018078924.1

25. 2-acyl-glycerophospho-ethanolamine acyltransferase (n-C14:0)
   2-Acyl-sn-glycero-3-phosphoethanolamine (n-C14:0) + ATP + Tetradecanoate (n-C14:0) -> AMP + Phosphatidylethanolamine (ditetradecanoyl, n-C14:0) + Diphosphate  (cytosol)
   Genes: WP_018077210.1

26. 2-acyl-glycerophospho-glycerol acyltransferase (n-C14:0)
   2-Acyl-sn-glycero-3-phosphoglycerol (n-C14:0) + ATP + Tetradecanoate (n-C14:0) -> AMP + Phosphatidylglycerol (ditetradecanoyl, n-C14:0) + Diphosphate  (cytosol)
   Genes: WP_018077210.1

27. Acyl-(acyl carrier protein):phosphate acyltransferase (C14:1)
   H+ + Phosphate + Cis-tetradec-7-enoyl-[acyl-carrier protein] (n-C14:1) -> Acyl carrier protein + Tetradecanoyl-phosphate (n-C14:1)  (cytosol)
   Genes: WP_018078555.1 or (WP_018078555.1 and WP_018078559.1)

28. Acyl-phosphate:glycerol-3-phosphate acyltransferase (C14:1)
   Glycerol 3-phosphate + Tetradecanoyl-phosphate (n-C14:1) -> 1-tetradec-7-enoyl-sn-glycerol 3-phosphate + H+ + Phosphate  (cytosol)
   Genes: WP_018078138.1

29. 1-tetradec-7-enoyl-sn-glycerol 3-phosphate O-acyltransferase (n-C14:1), EC 2.3.1.51
   1-tetradec-7-enoyl-sn-glycerol 3-phosphate + Cis-tetradec-7-enoyl-[acyl-carrier protein] (n-C14:1) -> Acyl carrier protein + 1,2-ditetradec-7-enoyl-sn-glycerol 3-phosphate  (cytosol)

30. CDP-diacylglycerol synthetase (n-C14:1), EC 2.7.7.41
   CTP + H+ + 1,2-ditetradec-7-enoyl-sn-glycerol 3-phosphate -> CDP-1,2-ditetradec-7-enoylglycerol + Diphosphate  (cytosol)

31. Phosphatidylglycerol synthase (n-C14:1)
   CDP-1,2-ditetradec-7-enoylglycerol + Glycerol 3-phosphate -> CMP + H+ + Phosphatidylglycerophosphate (ditetradec-7-enoyl, n-C14:1)  (cytosol)
   Genes: WP_018076372.1 or WP_018077590.1

32. Phosphatidylglycerol phosphate phosphatase (n-C14:1)
   H2O + Phosphatidylglycerophosphate (ditetradec-7-enoyl, n-C14:1) -> Phosphatidylglycerol (ditetradec-7-enoyl, n-C14:1) + Phosphate  (cytosol)
   Genes: WP_018077946.1

33. Phosphatidylserine syntase (n-C14:1)
   CDP-1,2-ditetradec-7-enoylglycerol + L-Serine -> CMP + H+ + Phosphatidylserine (ditetradec-7-enoyl, n-C14:1)  (cytosol)

34. Phosphatidylserine decarboxylase (n-C14:1)
   H+ + Phosphatidylserine (ditetradec-7-enoyl, n-C14:1) -> CO2 + Phosphatidylethanolamine (ditetradec-7-enoyl, n-C14:1)  (cytosol)
   Genes: WP_018076385.1

35. Phosphatidate phosphatase (n-C14:1)
   H2O + 1,2-ditetradec-7-enoyl-sn-glycerol 3-phosphate -> 1,2-Diacyl-sn-glycerol (ditetradec-7-enoyl, n-C14:1) + Phosphate  (cytosol)

36. Diacylglycerol kinase (n-C14:1)
   1,2-Diacyl-sn-glycerol (ditetradec-7-enoyl, n-C14:1) + ATP -> ADP + H+ + 1,2-ditetradec-7-enoyl-sn-glycerol 3-phosphate  (cytosol)
   Genes: WP_018076866.1

37. Acylphosphatase (C14:1)
   H2O + Tetradecanoyl-phosphate (n-C14:1) -> 2 H+ + Phosphate + Tetradecenoate (n-C14:1)  (cytosol)
   Genes: WP_018078924.1

38. 2-acyl-glycerophospho-ethanolamine acyltransferase (n-C14:1)
   2-Acyl-sn-glycero-3-phosphoethanolamine (n-C14:1) + ATP + Tetradecenoate (n-C14:1) -> AMP + Phosphatidylethanolamine (ditetradec-7-enoyl, n-C14:1) + Diphosphate  (cytosol)
   Genes: WP_018077210.1

39. 2-acyl-glycerophospho-glycerol acyltransferase (n-C14:1)
   2-Acyl-sn-glycero-3-phosphoglycerol (n-C14:1) + ATP + Tetradecenoate (n-C14:1) -> AMP + Phosphatidylglycerol (ditetradec-7-enoyl, n-C14:1) + Diphosphate  (cytosol)
   Genes: WP_018077210.1

40. Acyl-(acyl carrier protein):phosphate acyltransferase (C16:0)
   H+ + Palmitoyl-ACP (n-C16:0ACP) + Phosphate -> Acyl carrier protein + Hexadecanoyl-phosphate (n-C16:0)  (cytosol)
   Genes: WP_018078555.1 or (WP_018078555.1 and WP_018078559.1)

41. Acyl-phosphate:glycerol-3-phosphate acyltransferase (C16:0)
   Glycerol 3-phosphate + Hexadecanoyl-phosphate (n-C16:0) -> 1-hexadecanoyl-sn-glycerol 3-phosphate + H+ + Phosphate  (cytosol)
   Genes: WP_018078138.1

42. 1-hexadecanoyl-sn-glycerol 3-phosphate O-acyltransferase (n-C16:0), EC 2.3.1.51
   1-hexadecanoyl-sn-glycerol 3-phosphate + Palmitoyl-ACP (n-C16:0ACP) -> Acyl carrier protein + 1,2-dihexadecanoyl-sn-glycerol 3-phosphate  (cytosol)
   Genes: WP_018078096.1

43. CDP-diacylglycerol synthetase (n-C16:0), EC 2.7.7.41
   CTP + H+ + 1,2-dihexadecanoyl-sn-glycerol 3-phosphate -> CDP-1,2-dihexadecanoylglycerol + Diphosphate  (cytosol)
   Genes: WP_018077539.1

44. CDPPT160
   CDP-1,2-dihexadecanoylglycerol + Myo-Inositol -> CMP + H+ + Phosphatidyl 1D myo inositol  (cytosol)

45. Phosphatidylglycerol synthase (n-C16:0), EC 2.7.8.5
   CDP-1,2-dihexadecanoylglycerol + Glycerol 3-phosphate -> CMP + H+ + Phosphatidylglycerophosphate (dihexadecanoyl, n-C16:0)  (cytosol)
   Genes: WP_018076372.1 or WP_018077590.1

46. Phosphatidylglycerol phosphate phosphatase (n-C16:0), EC 3.1.3.27
   H2O + Phosphatidylglycerophosphate (dihexadecanoyl, n-C16:0) -> Phosphatidylglycerol (dihexadecanoyl, n-C16:0) + Phosphate  (cytosol)
   Genes: WP_018077946.1

47. Phosphatidylserine syntase (n-C16:0), EC 2.7.8.8
   CDP-1,2-dihexadecanoylglycerol + L-Serine -> CMP + H+ + Phosphatidylserine (dihexadecanoyl, n-C16:0)  (cytosol)
   Genes: WP_018076386.1

48. Phosphatidylserine decarboxylase (n-C16:0), EC 4.1.1.65
   H+ + Phosphatidylserine (dihexadecanoyl, n-C16:0) -> CO2 + Phosphatidylethanolamine (dihexadecanoyl, n-C16:0)  (cytosol)
   Genes: WP_018076385.1

49. Acylphosphatase (C16:0)
   H2O + Hexadecanoyl-phosphate (n-C16:0) -> 2 H+ + Hexadecanoate (n-C16:0) + Phosphate  (cytosol)
   Genes: WP_018078924.1

50. 2-acyl-glycerophospho-ethanolamine acyltransferase (n-C16:0), EC 2.3.1.40
   2-Acyl-sn-glycero-3-phosphoethanolamine (n-C16:0) + ATP + Hexadecanoate (n-C16:0) -> AMP + Phosphatidylethanolamine (dihexadecanoyl, n-C16:0) + Diphosphate  (cytosol)
   Genes: WP_018077210.1

51. 2-acyl-glycerophospho-glycerol acyltransferase (n-C16:0)
   2-Acyl-sn-glycero-3-phosphoglycerol (n-C16:0) + ATP + Hexadecanoate (n-C16:0) -> AMP + Phosphatidylglycerol (dihexadecanoyl, n-C16:0) + Diphosphate  (cytosol)
   Genes: WP_018077210.1

52. Acyl-(acyl carrier protein):phosphate acyltransferase (C16:1)
   H+ + Cis-hexadec-9-enoyl-[acyl-carrier protein] (n-C16:1) + Phosphate -> Acyl carrier protein + Hexadecanoyl-phosphate (n-C16:1)  (cytosol)
   Genes: WP_018078555.1 or (WP_018078555.1 and WP_018078559.1)

53. Acyl-phosphate:glycerol-3-phosphate acyltransferase (C16:1)
   Glycerol 3-phosphate + Hexadecanoyl-phosphate (n-C16:1) -> 1-hexadec-9-enoyl-sn-glycerol 3-phosphate + H+ + Phosphate  (cytosol)
   Genes: WP_018078138.1

54. 1-hexadec-7-enoyl-sn-glycerol 3-phosphate O-acyltransferase (n-C16:1), EC 2.3.1.51
   1-hexadec-9-enoyl-sn-glycerol 3-phosphate + Cis-hexadec-9-enoyl-[acyl-carrier protein] (n-C16:1) -> Acyl carrier protein + 1,2-dihexadec-9-enoyl-sn-glycerol 3-phosphate  (cytosol)
   Genes: WP_018078096.1

55. CDP-diacylglycerol synthetase (n-C16:1), EC 2.7.7.41
   CTP + H+ + 1,2-dihexadec-9-enoyl-sn-glycerol 3-phosphate -> CDP-1,2-dihexadec-9-enoylglycerol + Diphosphate  (cytosol)
   Genes: WP_018077539.1

56. Phosphatidylglycerol synthase (n-C16:1), EC 2.7.8.5
   CDP-1,2-dihexadec-9-enoylglycerol + Glycerol 3-phosphate -> CMP + H+ + Phosphatidylglycerophosphate (dihexadec-9-enoyl, n-C16:1)  (cytosol)
   Genes: WP_018076372.1 or WP_018077590.1

57. Phosphatidylglycerol phosphate phosphatase (n-C16:1), EC 3.1.3.27
   H2O + Phosphatidylglycerophosphate (dihexadec-9-enoyl, n-C16:1) -> Phosphatidylglycerol (dihexadec-9-enoyl, n-C16:1) + Phosphate  (cytosol)
   Genes: WP_018077946.1

58. Phosphatidylserine syntase (n-C16:1), EC 2.7.8.8
   CDP-1,2-dihexadec-9-enoylglycerol + L-Serine -> CMP + H+ + Phosphatidylserine (dihexadec-9-enoyl, n-C16:1)  (cytosol)
   Genes: WP_018076386.1

59. Phosphatidylserine decarboxylase (n-C16:1), EC 4.1.1.65
   H+ + Phosphatidylserine (dihexadec-9-enoyl, n-C16:1) -> CO2 + Phosphatidylethanolamine (dihexadec-9enoyl, n-C16:1)  (cytosol)
   Genes: WP_018076385.1

60. Phosphatidate phosphatase (n-C16:1)
   H2O + 1,2-dihexadec-9-enoyl-sn-glycerol 3-phosphate -> 1,2-Diacyl-sn-glycerol (dihexadec-9-enoyl, n-C16:1) + Phosphate  (cytosol)

61. Diacylglycerol kinase (n-C16:1)
   1,2-Diacyl-sn-glycerol (dihexadec-9-enoyl, n-C16:1) + ATP -> ADP + H+ + 1,2-dihexadec-9-enoyl-sn-glycerol 3-phosphate  (cytosol)
   Genes: WP_018076866.1

62. Acylphosphatase (C16:1)
   H2O + Hexadecanoyl-phosphate (n-C16:1) -> 2 H+ + Hexadecenoate (n-C16:1) + Phosphate  (cytosol)
   Genes: WP_018078924.1

63. 2-acyl-glycerophospho-glycerol acyltransferase (n-C16:1)
   2-Acyl-sn-glycero-3-phosphoglycerol (n-C16:1) + ATP + Hexadecenoate (n-C16:1) -> AMP + Phosphatidylglycerol (dihexadec-9-enoyl, n-C16:1) + Diphosphate  (cytosol)
   Genes: WP_018077210.1

64. Acyl-(acyl carrier protein):phosphate acyltransferase (C18:0)
   H+ + Octadecanoyl-ACP (n-C18:0ACP) + Phosphate -> Acyl carrier protein + Octadecanoyl-phosphate (n-C18:0)  (cytosol)
   Genes: WP_018078555.1 or (WP_018078555.1 and WP_018078559.1)

65. Acyl-phosphate:glycerol-3-phosphate acyltransferase (C18:0)
   Glycerol 3-phosphate + Octadecanoyl-phosphate (n-C18:0) -> 1-octadecanoyl-sn-glycerol 3-phosphate + H+ + Phosphate  (cytosol)
   Genes: WP_018078138.1

66. 1-octadecanoyl-sn-glycerol 3-phosphate O-acyltransferase (n-C18:0), EC 2.3.1.51
   1-octadecanoyl-sn-glycerol 3-phosphate + Octadecanoyl-ACP (n-C18:0ACP) -> Acyl carrier protein + 1,2-dioctadecanoyl-sn-glycerol 3-phosphate  (cytosol)
   Genes: WP_018078096.1

67. CDP-diacylglycerol synthetase (n-C18:0), EC 2.7.7.41
   CTP + H+ + 1,2-dioctadecanoyl-sn-glycerol 3-phosphate -> CDP-1,2-dioctadecanoylglycerol + Diphosphate  (cytosol)
   Genes: WP_018077539.1

68. Phosphatidylglycerol synthase (n-C18:0), EC 2.7.8.5
   CDP-1,2-dioctadecanoylglycerol + Glycerol 3-phosphate -> CMP + H+ + Phosphatidylglycerophosphate (dioctadecanoyl, n-C18:0)  (cytosol)
   Genes: WP_018076372.1 or WP_018077590.1

69. Phosphatidylglycerol phosphate phosphatase (n-C18:0), EC 3.1.3.27
   H2O + Phosphatidylglycerophosphate (dioctadecanoyl, n-C18:0) -> Phosphatidylglycerol (dioctadecanoyl, n-C18:0) + Phosphate  (cytosol)
   Genes: WP_018077946.1

70. Phosphatidylserine syntase (n-C18:0), EC 2.7.8.8
   CDP-1,2-dioctadecanoylglycerol + L-Serine -> CMP + H+ + Phosphatidylserine (dioctadecanoyl, n-C18:0)  (cytosol)
   Genes: WP_018076386.1

71. Phosphatidylserine decarboxylase (n-C18:0), EC 4.1.1.65
   H+ + Phosphatidylserine (dioctadecanoyl, n-C18:0) -> CO2 + Phosphatidylethanolamine (dioctadecanoyl, n-C18:0)  (cytosol)
   Genes: WP_018076385.1

72. Phosphatidate phosphatase (n-C18:0)
   H2O + 1,2-dioctadecanoyl-sn-glycerol 3-phosphate -> 1,2-Diacyl-sn-glycerol (dioctadecanoyl, n-C18:0) + Phosphate  (cytosol)

73. Diacylglycerol kinase (n-C18:0)
   1,2-Diacyl-sn-glycerol (dioctadecanoyl, n-C18:0) + ATP -> ADP + H+ + 1,2-dioctadecanoyl-sn-glycerol 3-phosphate  (cytosol)
   Genes: WP_018076866.1

74. Acylphosphatase (C18:0)
   H2O + Octadecanoyl-phosphate (n-C18:0) -> 2 H+ + Octadecanoate (n-C18:0) + Phosphate  (cytosol)
   Genes: WP_018078924.1

75. 2-acyl-glycerophospho-ethanolamine acyltransferase (n-C18:0), EC 2.3.1.40
   2-Acyl-sn-glycero-3-phosphoethanolamine (n-C18:0) + ATP + Octadecanoate (n-C18:0) -> AMP + Phosphatidylethanolamine (dioctadecanoyl, n-C18:0) + Diphosphate  (cytosol)
   Genes: WP_018077210.1

76. 2-acyl-glycerophospho-glycerol acyltransferase (n-C18:0)
   2-Acyl-sn-glycero-3-phosphoglycerol (n-C18:0) + ATP + Octadecanoate (n-C18:0) -> AMP + Phosphatidylglycerol (dioctadecanoyl, n-C18:0) + Diphosphate  (cytosol)
   Genes: WP_018077210.1

77. Acyl-(acyl carrier protein):phosphate acyltransferase (C18:1)
   H+ + Cis-octadec-11-enoyl-[acyl-carrier protein] (n-C18:1) + Phosphate -> Acyl carrier protein + Octadecanoyl-phosphate (n-C18:1)  (cytosol)
   Genes: WP_018078555.1 or (WP_018078555.1 and WP_018078559.1)

78. Acyl-phosphate:glycerol-3-phosphate acyltransferase (C18:1)
   Glycerol 3-phosphate + Octadecanoyl-phosphate (n-C18:1) -> 1-octadec-11-enoyl-sn-glycerol 3-phosphate + H+ + Phosphate  (cytosol)
   Genes: WP_018078138.1

79. 1-octadec-7-enoyl-sn-glycerol 3-phosphate O-acyltransferase (n-C18:1), EC 2.3.1.51
   1-octadec-11-enoyl-sn-glycerol 3-phosphate + Cis-octadec-11-enoyl-[acyl-carrier protein] (n-C18:1) -> Acyl carrier protein + 1,2-dioctadec-11-enoyl-sn-glycerol 3-phosphate  (cytosol)
   Genes: WP_018078096.1

80. CDP-diacylglycerol synthetase (n-C18:1), EC 2.7.7.41
   CTP + H+ + 1,2-dioctadec-11-enoyl-sn-glycerol 3-phosphate -> CDP-1,2-dioctadec-11-enoylglycerol + Diphosphate  (cytosol)
   Genes: WP_018077539.1

81. Phosphatidylglycerol synthase (n-C18:1), EC 2.7.8.5
   CDP-1,2-dioctadec-11-enoylglycerol + Glycerol 3-phosphate -> CMP + H+ + Phosphatidylglycerophosphate (dioctadec-11-enoyl, n-C18:1)  (cytosol)
   Genes: WP_018076372.1 or WP_018077590.1

82. Phosphatidylglycerol phosphate phosphatase (n-C18:1), EC 3.1.3.27
   H2O + Phosphatidylglycerophosphate (dioctadec-11-enoyl, n-C18:1) -> Phosphatidylglycerol (dioctadec-11-enoyl, n-C18:1) + Phosphate  (cytosol)
   Genes: WP_018077946.1

83. Phosphatidylserine syntase (n-C18:1), EC 2.7.8.8
   CDP-1,2-dioctadec-11-enoylglycerol + L-Serine -> CMP + H+ + Phosphatidylserine (dioctadec-11-enoyl, n-C18:1)  (cytosol)
   Genes: WP_018076386.1

84. Phosphatidylserine decarboxylase (n-C18:1), EC 4.1.1.65
   H+ + Phosphatidylserine (dioctadec-11-enoyl, n-C18:1) -> CO2 + Phosphatidylethanolamine (dioctadec-11-enoyl, n-C18:1)  (cytosol)
   Genes: WP_018076385.1

85. Phosphatidate phosphatase (n-C18:1)
   H2O + 1,2-dioctadec-11-enoyl-sn-glycerol 3-phosphate -> 1,2-Diacyl-sn-glycerol (dioctadec-11-enoyl, n-C18:1) + Phosphate  (cytosol)

86. Diacylglycerol kinase (n-C18:1)
   1,2-Diacyl-sn-glycerol (dioctadec-11-enoyl, n-C18:1) + ATP -> ADP + H+ + 1,2-dioctadec-11-enoyl-sn-glycerol 3-phosphate  (cytosol)
   Genes: WP_018076866.1

87. Acylphosphatase (C18:1)
   H2O + Octadecanoyl-phosphate (n-C18:1) -> 2 H+ + Octadecenoate (n-C18:1) + Phosphate  (cytosol)
   Genes: WP_018078924.1

88. 2-acyl-glycerophospho-ethanolamine acyltransferase (n-C18:1)
   2-Acyl-sn-glycero-3-phosphoethanolamine (n-C18:1) + ATP + Octadecenoate (n-C18:1) -> AMP + Phosphatidylethanolamine (dioctadec-11-enoyl, n-C18:1) + Diphosphate  (cytosol)
   Genes: WP_018077210.1

89. 2-acyl-glycerophospho-glycerol acyltransferase (n-C18:1)
   2-Acyl-sn-glycero-3-phosphoglycerol (n-C18:1) + ATP + Octadecenoate (n-C18:1) -> AMP + Phosphatidylglycerol (dioctadec-11-enoyl, n-C18:1) + Diphosphate  (cytosol)
   Genes: WP_018077210.1

90. Diacylglycerol kinase (n-C16:0), EC 2.7.1.107
   1,2-Diacyl-sn-glycerol (dihexadecanoyl, n-C16:0) + ATP -> ADP + H+ + 1,2-dihexadecanoyl-sn-glycerol 3-phosphate  (cytosol)
   Genes: WP_018076866.1

91. Lysophospholipase L2 (2-acylglycerophosphotidate, n-C12:0), EC 3.1.1.5
   2-dodecanoyl-sn-glycerol 3-phosphate + H2O -> Dodecanoate (n-C12:0) + Glycerol 3-phosphate + 2 H+  (cytosol)

92. Glycerol-3-phosphate dehydrogenase (NAD), EC 1.1.1.94
   Glycerol 3-phosphate + NAD+ <-> Dihydroxyacetone phosphate + H+ + NADH  (cytosol)
   Genes: WP_018078160.1 or WP_018078341.1

93. Glycerol-3-phosphate dehydrogenase (NADP), EC 1.1.1.94
   Dihydroxyacetone phosphate + H+ + NADPH -> Glycerol 3-phosphate + NADP+  (cytosol)
   Genes: WP_018078160.1

94. Lysophospholipase L2 (2-acylglycerophosphotidate, n-C14:0), EC 3.1.1.5
   2-tetradecanoyl-sn-glycerol 3-phosphate + H2O -> Glycerol 3-phosphate + 2 H+ + Tetradecanoate (n-C14:0)  (cytosol)

95. Lysophospholipase L2 (2-acylglycerophosphotidate, n-C14:1), EC 3.1.1.5
   2-tetradec-7-enoyl-sn-glycerol 3-phosphate + H2O -> Glycerol 3-phosphate + 2 H+ + Tetradecenoate (n-C14:1)  (cytosol)

96. Lysophospholipase L2 (2-acylglycerophosphotidate, n-C16:0), EC 3.1.1.5
   2-hexadecanoyl-sn-glycerol 3-phosphate + H2O -> Glycerol 3-phosphate + 2 H+ + Hexadecanoate (n-C16:0)  (cytosol)

97. Lysophospholipase L2 (2-acylglycerophosphotidate, n-C16:1)
   2-hexadec-9-enoyl-sn-glycerol 3-phosphate + H2O -> Glycerol 3-phosphate + 2 H+ + Hexadecenoate (n-C16:1)  (cytosol)

98. Lysophospholipase L2 (2-acylglycerophosphotidate, n-C18:0), EC 3.1.1.5
   2-octadecanoyl-sn-glycerol 3-phosphate + H2O -> Glycerol 3-phosphate + 2 H+ + Octadecanoate (n-C18:0)  (cytosol)

99. Lysophospholipase L2 (2-acylglycerophosphotidate, n-C18:1)
   2-octadec-11-enoyl-sn-glycerol 3-phosphate + H2O -> Glycerol 3-phosphate + 2 H+ + Octadecenoate (n-C18:1)  (cytosol)